AUG25_reduced_model_CF_ZeLa_P4_Bio147 (LewisLabUCSD/iCHO3K): O-GLYCAN SYNTHESIS
Organism: an organism or community that the file does not name
9 reactions and 28 genes.

1. Core 2 acetylglucosaminyltransferase, Golgi apparatus, EC 2.4.1.102
   udp-n-acetyl-d-glucosamine + t antigen (core 1) -> H+ + udp c9h11n2o12p2 + core2 g  (Golgi apparatus)
   Genes: Gcnt1 or Gcnt3 or Gcnt4

2. Core 3 beta-GlcNAc-transferase, Golgi apparatus, EC 2.4.1.147
   udp-n-acetyl-d-glucosamine + tn antigen g -> H+ + udp c9h11n2o12p2 + core3 g  (Golgi apparatus)
   Genes: B3gnt6

3. Core 4 beta6-GalNAc-transferase, Golgi apparatus, EC 2.4.1.148
   udp-n-acetyl-d-glucosamine + core3 g -> H+ + udp c9h11n2o12p2 + core4 g  (Golgi apparatus)
   Genes: Gcnt3

4. Core 6 beta-GlcNAc-transferase A, Golgi apparatus
   udp-n-acetyl-d-glucosamine + tn antigen g -> H+ + udp c9h11n2o12p2 + core6 g  (Golgi apparatus)
   Genes: Gcnt1

5. N-acetylgalactosamine 4-beta-galactosyltransferase, Golgi apparatus
   udpgalactose + core6 g -> H+ + udp c9h11n2o12p2 + f1alpha  (Golgi apparatus)
   Genes: B4galt5

6. GalNAc transferase, Golgi apparatus
   udp-n-acetyl-d-galactosamine + protein-linked serine or threonine residue (o-glycosylation site) -> H+ + udp c9h11n2o12p2 + tn antigen g  (Golgi apparatus)
   Genes: Galnt6 or Galnt1 or Galnt2 or Galnt13 or Galnt8 or Galnt7 or Galnt15 or Galnt3 or Galnt9 or Galnt10 or Galnt5 or Galnt11 or Galnt12 or LOC100765247 or Galnt14 or Galnt18 or Galnt16 or Galnt17 or Galntl6

7. N-acetylgalactosamine 3-beta-galactosyltransferase, Golgi apparatus, EC 2.4.1.122
   udpgalactose + tn antigen g -> H+ + udp c9h11n2o12p2 + t antigen (core 1)  (Golgi apparatus)
   Genes: C1galt1

8. GlcNAc transferase, Golgi apparatus
   udp-n-acetyl-d-glucosamine + protein-linked serine or threonine residue (o-glycosylation site) -> H+ + udp c9h11n2o12p2 + bigg id not found in bigg  (Golgi apparatus)
   Genes: Eogt or Ogt

9. O-GlcNAcase
   h2o + bigg id not found in bigg -> protein-linked serine or threonine residue (o-glycosylation site) + n-acetyl-d-glucosamine  (Golgi apparatus)
   Genes: Oga